Biosynthesis of amino acids - Nitrosomonas eutropha
KEGG pathway net01230
Organism: Nitrosomonas eutropha (Prokaryotes > Bacteria > Betaproteobacteria > Nitrosomonas)
Derived from the reference map by orthology, which does not show that the pathway is active here.
Class: Pathway map

This map presents a modular architecture of the biosynthesis pathways of twenty amino acids, which may be viewed as consisting of the core part and its extensions. The core part is the KEGG module for conversion of three-carbon compounds from glyceraldehyde-3P to pyruvate, together with the pathways around serine and glycine. This KEGG module is the most conserved one in the KEGG MODULE database and is found in almost all the completely sequenced genomes. The extensions are the pathways containing the reaction modules RM001, RM033, RM032, and RM002 for biosynthesis of branched-chain amino acids (left) and basic amino acids (bottom), and the pathways for biosynthesis of histidine and aromatic amino acids (top right). It is interesting to note that the so-called essential amino acids that cannot be synthesized in human and other organisms generally appear in these extensions. Furthermore, the bottom extension of basic amino acids appears to be most divergent containing multiple pathways for lysine biosynthesis and multiple gene sets for arginine biosynthesis.

## Valine/isoleucine biosynthesis, pyruvate => valine / 2-oxobutanoate => isoleucine (module M00019, complete in this genome)
Step 1: Pyruvate => (S)-2-Acetolactate. (S)-2-Acetolactate + CO2 <=> 2 Pyruvate (R00226, EC 2.2.1.6). Catalysed by acetolactate synthase I/II/III large subunit: Neut_1262; acetolactate synthase I/III small subunit: Neut_1261.
Step 2: (S)-2-Acetolactate <=> 3-Hydroxy-3-methyl-2-oxobutanoic acid (R05071, EC 1.1.1.86). Catalysed by ketol-acid reductoisomerase: Neut_1260.
Step 3: 3-Hydroxy-3-methyl-2-oxobutanoic acid => (R)-2,3-Dihydroxy-3-methylbutanoate. (R)-2,3-Dihydroxy-3-methylbutanoate + NADP+ <=> 3-Hydroxy-3-methyl-2-oxobutanoic acid + NADPH + H+ (R04440, EC 1.1.1.86). Catalysed by ketol-acid reductoisomerase: Neut_1260.
* Alternative to steps 2-3: (S)-2-Acetolactate => (R)-2,3-Dihydroxy-3-methylbutanoate. (R)-2,3-Dihydroxy-3-methylbutanoate + NADP+ <=> (S)-2-Acetolactate + NADPH + H+ (R04439, EC 1.1.1.86). Catalysed by ketol-acid reductoisomerase: Neut_1260.
Step 4: (R)-2,3-Dihydroxy-3-methylbutanoate => 3-Methyl-2-oxobutanoic acid. (R)-2,3-Dihydroxy-3-methylbutanoate <=> 3-Methyl-2-oxobutanoic acid + H2O (R04441, EC 4.2.1.9). Catalysed by dihydroxy-acid dehydratase: Neut_2238.
Step 5: 3-Methyl-2-oxobutanoic acid <=> L-Valine. L-Valine + 2-Oxoglutarate <=> 3-Methyl-2-oxobutanoic acid + L-Glutamate (R01214, EC 2.6.1.42). Catalysed by branched-chain amino acid aminotransferase: Neut_2005.
Step 6: New starting compound: 2-Oxobutanoate => (S)-2-Aceto-2-hydroxybutanoate. Pyruvate + 2-Oxobutanoate <=> (S)-2-Aceto-2-hydroxybutanoate + CO2 (R08648, EC 2.2.1.6). Catalysed by acetolactate synthase I/II/III large subunit: Neut_1262; acetolactate synthase I/III small subunit: Neut_1261.
Step 7: (S)-2-Aceto-2-hydroxybutanoate <=> (R)-3-Hydroxy-3-methyl-2-oxopentanoate (R05069, EC 1.1.1.86). Catalysed by ketol-acid reductoisomerase: Neut_1260.
Step 8: (R)-3-Hydroxy-3-methyl-2-oxopentanoate => (R)-2,3-Dihydroxy-3-methylpentanoate. (R)-2,3-Dihydroxy-3-methylpentanoate + NADP+ <=> (R)-3-Hydroxy-3-methyl-2-oxopentanoate + NADPH + H+ (R05068, EC 1.1.1.86). Catalysed by ketol-acid reductoisomerase: Neut_1260.
Step 9: (R)-2,3-Dihydroxy-3-methylpentanoate => (S)-3-Methyl-2-oxopentanoic acid. (R)-2,3-Dihydroxy-3-methylpentanoate <=> (S)-3-Methyl-2-oxopentanoic acid + H2O (R05070, EC 4.2.1.9). Catalysed by dihydroxy-acid dehydratase: Neut_2238.
Step 10: (S)-3-Methyl-2-oxopentanoic acid <=> L-Isoleucine. L-Isoleucine + 2-Oxoglutarate <=> (S)-3-Methyl-2-oxopentanoic acid + L-Glutamate (R02199, EC 2.6.1.42). Catalysed by branched-chain amino acid aminotransferase: Neut_2005.

## Lysine biosynthesis, succinyl-DAP pathway, aspartate => lysine (module M00016, complete in this genome)
Step 1: L-Aspartate => 4-Phospho-L-aspartate. ATP + L-Aspartate <=> ADP + 4-Phospho-L-aspartate (R00480, EC 2.7.2.4). Catalysed by aspartate kinase: Neut_2084.
Step 2: 4-Phospho-L-aspartate => L-Aspartate 4-semialdehyde. L-Aspartate 4-semialdehyde + Orthophosphate + NADP+ <=> 4-Phospho-L-aspartate + NADPH + H+ (R02291, EC 1.2.1.11). Catalysed by aspartate-semialdehyde dehydrogenase: Neut_1148.
Step 3: L-Aspartate 4-semialdehyde => (2S,4S)-4-Hydroxy-2,3,4,5-tetrahydrodipicolinate. L-Aspartate 4-semialdehyde + Pyruvate <=> (2S,4S)-4-Hydroxy-2,3,4,5-tetrahydrodipicolinate + H2O (R10147, EC 4.3.3.7). Catalysed by 4-hydroxy-tetrahydrodipicolinate synthase: Neut_0733.
Step 4: (2S,4S)-4-Hydroxy-2,3,4,5-tetrahydrodipicolinate => 2,3,4,5-Tetrahydrodipicolinate. 2,3,4,5-Tetrahydrodipicolinate + NAD+ + H2O <=> (2S,4S)-4-Hydroxy-2,3,4,5-tetrahydrodipicolinate + NADH + H+ (R04198, EC 1.17.1.8). Catalysed by 4-hydroxy-tetrahydrodipicolinate reductase: Neut_1940. Alternatively: 2,3,4,5-Tetrahydrodipicolinate + NADP+ + H2O <=> (2S,4S)-4-Hydroxy-2,3,4,5-tetrahydrodipicolinate + NADPH + H+ (R04199, EC 1.17.1.8). Catalysed by 4-hydroxy-tetrahydrodipicolinate reductase: Neut_1940.
Step 5: 2,3,4,5-Tetrahydrodipicolinate => N-Succinyl-2-L-amino-6-oxoheptanedioate. Succinyl-CoA + 2,3,4,5-Tetrahydrodipicolinate + H2O <=> CoA + N-Succinyl-2-L-amino-6-oxoheptanedioate (R04365, EC 2.3.1.117). Catalysed by 2,3,4,5-tetrahydropyridine-2,6-dicarboxylate N-succinyltransferase: Neut_0229.
Step 6: N-Succinyl-2-L-amino-6-oxoheptanedioate => N-Succinyl-LL-2,6-diaminoheptanedioate. N-Succinyl-LL-2,6-diaminoheptanedioate + 2-Oxoglutarate <=> N-Succinyl-2-L-amino-6-oxoheptanedioate + L-Glutamate (R04475, EC 2.6.1.17). Catalysed by acetylornithine/N-succinyldiaminopimelate aminotransferase: Neut_2067; N-succinyldiaminopimelate aminotransferase: Neut_0228.
Step 7: N-Succinyl-LL-2,6-diaminoheptanedioate => LL-2,6-Diaminoheptanedioate. N-Succinyl-LL-2,6-diaminoheptanedioate + H2O <=> Succinate + LL-2,6-Diaminoheptanedioate (R02734, EC 3.5.1.18). Catalysed by succinyl-diaminopimelate desuccinylase: Neut_2234.
Step 8: LL-2,6-Diaminoheptanedioate <=> meso-2,6-Diaminoheptanedioate (R02735, EC 5.1.1.7). Catalysed by diaminopimelate epimerase: Neut_0505.
Step 9: meso-2,6-Diaminoheptanedioate => L-Lysine. meso-2,6-Diaminoheptanedioate <=> L-Lysine + CO2 (R00451, EC 4.1.1.20). Catalysed by diaminopimelate decarboxylase: Neut_0404, Neut_1418.

## Histidine biosynthesis, PRPP => histidine (module M00026, complete in this genome)
Step 1: 5-Phospho-alpha-D-ribose 1-diphosphate => 1-(5-Phospho-D-ribosyl)-ATP. 1-(5-Phospho-D-ribosyl)-ATP + Diphosphate <=> ATP + 5-Phospho-alpha-D-ribose 1-diphosphate (R01071, EC 2.4.2.17). Catalysed by ATP phosphoribosyltransferase: Neut_1205; ATP phosphoribosyltransferase regulatory subunit: Neut_0966.
Step 2: 1-(5-Phospho-D-ribosyl)-ATP => Phosphoribosyl-AMP. 1-(5-Phospho-D-ribosyl)-ATP + H2O <=> Phosphoribosyl-AMP + Diphosphate (R04035, EC 3.6.1.31). Catalysed by phosphoribosyl-ATP pyrophosphohydrolase: Neut_1911.
Step 3: Phosphoribosyl-AMP => 5-(5-Phospho-D-ribosylaminoformimino)-1-(5-phosphoribosyl)-imidazole-4-carboxamide. Phosphoribosyl-AMP + H2O <=> 5-(5-Phospho-D-ribosylaminoformimino)-1-(5-phosphoribosyl)-imidazole-4-carboxamide (R04037, EC 3.5.4.19). Catalysed by phosphoribosyl-AMP cyclohydrolase: Neut_1910.
Step 4: 5-(5-Phospho-D-ribosylaminoformimino)-1-(5-phosphoribosyl)-imidazole-4-carboxamide <=> N-(5'-Phospho-D-1'-ribulosylformimino)-5-amino-1-(5''-phospho-D-ribosyl)-4-imidazolecarboxamide (R04640, EC 5.3.1.16). Catalysed by phosphoribosylformimino-5-aminoimidazole carboxamide ribotide isomerase: Neut_1908.
Step 5: N-(5'-Phospho-D-1'-ribulosylformimino)-5-amino-1-(5''-phospho-D-ribosyl)-4-imidazolecarboxamide => D-erythro-1-(Imidazol-4-yl)glycerol 3-phosphate. N-(5'-Phospho-D-1'-ribulosylformimino)-5-amino-1-(5''-phospho-D-ribosyl)-4-imidazolecarboxamide + L-Glutamine <=> D-erythro-1-(Imidazol-4-yl)glycerol 3-phosphate + 1-(5'-Phosphoribosyl)-5-amino-4-imidazolecarboxamide + L-Glutamate (R04558, EC 4.3.2.10). Catalysed by imidazole glycerol-phosphate synthase subunit HisF: Neut_1909; imidazole glycerol-phosphate synthase subunit HisH: Neut_1907.
Step 6: D-erythro-1-(Imidazol-4-yl)glycerol 3-phosphate => 3-(Imidazol-4-yl)-2-oxopropyl phosphate. D-erythro-1-(Imidazol-4-yl)glycerol 3-phosphate <=> 3-(Imidazol-4-yl)-2-oxopropyl phosphate + H2O (R03457, EC 4.2.1.19). Catalysed by imidazoleglycerol-phosphate dehydratase: Neut_1906.
Step 7: 3-(Imidazol-4-yl)-2-oxopropyl phosphate => L-Histidinol phosphate. L-Histidinol phosphate + 2-Oxoglutarate <=> 3-(Imidazol-4-yl)-2-oxopropyl phosphate + L-Glutamate (R03243, EC 2.6.1.9). Catalysed by histidinol-phosphate aminotransferase: Neut_1569, Neut_1905.
Step 8: L-Histidinol phosphate => L-Histidinol. L-Histidinol phosphate + H2O <=> L-Histidinol + Orthophosphate (R03013, EC 3.1.3.15). Catalysed by histidinol-phosphatase: Neut_2248.
Step 9: L-Histidinol => L-Histidinal. L-Histidinol + NAD+ <=> L-Histidinal + NADH + H+ (R03012, EC 1.1.1.23). Catalysed by histidinol dehydrogenase: Neut_1206.
Step 10: L-Histidinal => L-Histidine. L-Histidinal + H2O + NAD+ <=> L-Histidine + NADH + H+ (R01163, EC 1.1.1.23). Catalysed by histidinol dehydrogenase: Neut_1206.

## Shikimate pathway, phosphoenolpyruvate + erythrose-4P => chorismate (module M00022, complete in this genome)
Step 1: Phosphoenolpyruvate + D-Erythrose 4-phosphate => 2-Dehydro-3-deoxy-D-arabino-heptonate 7-phosphate. Phosphoenolpyruvate + D-Erythrose 4-phosphate + H2O <=> 2-Dehydro-3-deoxy-D-arabino-heptonate 7-phosphate + Orthophosphate (R01826, EC 2.5.1.54). Catalysed by 3-deoxy-7-phosphoheptulonate synthase: Neut_1338.
Step 2: 2-Dehydro-3-deoxy-D-arabino-heptonate 7-phosphate => 3-Dehydroquinate. 2-Dehydro-3-deoxy-D-arabino-heptonate 7-phosphate <=> 3-Dehydroquinate + Orthophosphate (R03083, EC 4.2.3.4). Catalysed by 3-dehydroquinate synthase: Neut_0381.
Step 3: 3-Dehydroquinate => 3-Dehydroshikimate. 3-Dehydroquinate <=> 3-Dehydroshikimate + H2O (R03084, EC 4.2.1.10). Catalysed by 3-dehydroquinate dehydratase II: Neut_1901.
Step 4: 3-Dehydroshikimate => Shikimate. Shikimate + NADP+ <=> 3-Dehydroshikimate + NADPH + H+ (R02413, EC 1.1.1.25). Catalysed by shikimate dehydrogenase: Neut_0496.
Step 5: Shikimate => Shikimate 3-phosphate. ATP + Shikimate <=> ADP + Shikimate 3-phosphate (R02412, EC 2.7.1.71). Catalysed by shikimate kinase: Neut_0382; shikimate kinase / 3-dehydroquinate synthase: Neut_0381.
Step 6: Shikimate 3-phosphate => 5-O-(1-Carboxyvinyl)-3-phosphoshikimate. Phosphoenolpyruvate + Shikimate 3-phosphate <=> Orthophosphate + 5-O-(1-Carboxyvinyl)-3-phosphoshikimate (R03460, EC 2.5.1.19). Catalysed by 3-phosphoshikimate 1-carboxyvinyltransferase: Neut_0398.
Step 7: 5-O-(1-Carboxyvinyl)-3-phosphoshikimate => Chorismate. 5-O-(1-Carboxyvinyl)-3-phosphoshikimate <=> Chorismate + Orthophosphate (R01714, EC 4.2.3.5). Catalysed by chorismate synthase: Neut_1957.

## Tryptophan biosynthesis, chorismate => tryptophan (module M00023, complete in this genome)
Step 1: Chorismate => Anthranilate. Chorismate + Ammonia <=> Anthranilate + Pyruvate + H2O (R00985, EC 4.1.3.27). Catalysed by anthranilate synthase component I: Neut_2098; anthranilate synthase component II: Neut_0135. Alternatively: Chorismate + L-Glutamine <=> Anthranilate + Pyruvate + L-Glutamate (R00986, EC 4.1.3.27). Catalysed by anthranilate synthase component I: Neut_2098; anthranilate synthase component II: Neut_0135.
Step 2: Anthranilate => N-(5-Phospho-D-ribosyl)anthranilate. N-(5-Phospho-D-ribosyl)anthranilate + Diphosphate <=> Anthranilate + 5-Phospho-alpha-D-ribose 1-diphosphate (R01073, EC 2.4.2.18). Catalysed by anthranilate phosphoribosyltransferase: Neut_0134.
Step 3: N-(5-Phospho-D-ribosyl)anthranilate <=> 1-(2-Carboxyphenylamino)-1-deoxy-D-ribulose 5-phosphate (R03509, EC 5.3.1.24). Catalysed by phosphoribosylanthranilate isomerase: Neut_1151.
Step 4: 1-(2-Carboxyphenylamino)-1-deoxy-D-ribulose 5-phosphate => Indoleglycerol phosphate. 1-(2-Carboxyphenylamino)-1-deoxy-D-ribulose 5-phosphate <=> Indoleglycerol phosphate + CO2 + H2O (R03508, EC 4.1.1.48). Catalysed by indole-3-glycerol phosphate synthase: Neut_0133.
Step 5: Indoleglycerol phosphate => L-Tryptophan. L-Serine + Indoleglycerol phosphate <=> L-Tryptophan + D-Glyceraldehyde 3-phosphate + H2O (R02722, EC 4.2.1.20). Catalysed by tryptophan synthase alpha chain: Neut_1153; tryptophan synthase beta chain: Neut_1152.

## Glycolysis, core module involving three-carbon compounds (module M00002, complete in this genome)
Step 1: Glycerone phosphate <=> D-Glyceraldehyde 3-phosphate. D-Glyceraldehyde 3-phosphate <=> Glycerone phosphate (R01015, EC 5.3.1.1). Catalysed by triosephosphate isomerase (TIM): Neut_0920.
Step 2: D-Glyceraldehyde 3-phosphate <=> 3-Phospho-D-glyceroyl phosphate. D-Glyceraldehyde 3-phosphate + Orthophosphate + NAD+ <=> 3-Phospho-D-glyceroyl phosphate + NADH + H+ (R01061, EC 1.2.1.12). Catalysed by glyceraldehyde 3-phosphate dehydrogenase (phosphorylating): Neut_0333, Neut_1578.
Step 3: 3-Phospho-D-glyceroyl phosphate <=> 3-Phospho-D-glycerate. ATP + 3-Phospho-D-glycerate <=> ADP + 3-Phospho-D-glyceroyl phosphate (R01512, EC 2.7.2.3). Catalysed by phosphoglycerate kinase: Neut_1579.
Step 4: 3-Phospho-D-glycerate <=> 2-Phospho-D-glycerate. 2-Phospho-D-glycerate <=> 3-Phospho-D-glycerate (R01518, EC 5.4.2.11). Catalysed by 2,3-bisphosphoglycerate-dependent phosphoglycerate mutase: Neut_0265, Neut_0919.
Step 5: 2-Phospho-D-glycerate <=> Phosphoenolpyruvate. 2-Phospho-D-glycerate <=> Phosphoenolpyruvate + H2O (R00658, EC 4.2.1.11). Catalysed by enolase 1/2/3: Neut_2482.
Step 6: Phosphoenolpyruvate => Pyruvate. ATP + Pyruvate <=> ADP + Phosphoenolpyruvate (R00200, EC 2.7.1.40). Catalysed by pyruvate kinase: Neut_0979, Neut_1580.

## Threonine biosynthesis, aspartate => homoserine => threonine (module M00018, complete in this genome)
Step 1: L-Aspartate => 4-Phospho-L-aspartate. Reaction R00480 (Neut_2084), as in step 1 of module M00016.
Step 2: 4-Phospho-L-aspartate => L-Aspartate 4-semialdehyde. Reaction R02291 (Neut_1148), as in step 2 of module M00016.
Step 3: L-Aspartate 4-semialdehyde => L-Homoserine. L-Homoserine + NAD+ <=> L-Aspartate 4-semialdehyde + NADH + H+ (R01773, EC 1.1.1.3). Catalysed by homoserine dehydrogenase: Neut_0865. Alternatively: L-Homoserine + NADP+ <=> L-Aspartate 4-semialdehyde + NADPH + H+ (R01775, EC 1.1.1.3). Catalysed by homoserine dehydrogenase: Neut_0865.
Step 4: L-Homoserine => O-Phospho-L-homoserine. ATP + L-Homoserine <=> ADP + O-Phospho-L-homoserine (R01771, EC 2.7.1.39). Catalysed by homoserine kinase type II: Neut_0775.
Step 5: O-Phospho-L-homoserine => L-Threonine. O-Phospho-L-homoserine + H2O <=> L-Threonine + Orthophosphate (R01466, EC 4.2.3.1). Catalysed by threonine synthase: Neut_0864.

## Ornithine biosynthesis, glutamate => ornithine (module M00028, complete in this genome)
Step 1: L-Glutamate => N-Acetyl-L-glutamate. Acetyl-CoA + L-Glutamate <=> CoA + N-Acetyl-L-glutamate (R00259, EC 2.3.1.1). Catalysed by glutamate N-acetyltransferase / amino-acid N-acetyltransferase: Neut_0655; amino-acid N-acetyltransferase: Neut_1048.
Step 2: N-Acetyl-L-glutamate => N-Acetyl-L-glutamate 5-phosphate. ATP + N-Acetyl-L-glutamate <=> ADP + N-Acetyl-L-glutamate 5-phosphate (R02649, EC 2.7.2.8). Catalysed by acetylglutamate kinase: Neut_2384.
Step 3: N-Acetyl-L-glutamate 5-phosphate => N-Acetyl-L-glutamate 5-semialdehyde. N-Acetyl-L-glutamate 5-semialdehyde + Orthophosphate + NADP+ <=> N-Acetyl-L-glutamate 5-phosphate + NADPH + H+ (R03443, EC 1.2.1.38). Catalysed by N-acetyl-gamma-glutamyl-phosphate reductase: Neut_0764.
Step 4: N-Acetyl-L-glutamate 5-semialdehyde => N-Acetylornithine. N-Acetylornithine + 2-Oxoglutarate <=> N-Acetyl-L-glutamate 5-semialdehyde + L-Glutamate (R02283, EC 2.6.1.11). Catalysed by acetylornithine/N-succinyldiaminopimelate aminotransferase: Neut_2067.
Step 5: N-Acetylornithine => L-Ornithine. N-Acetylornithine + L-Glutamate <=> L-Ornithine + N-Acetyl-L-glutamate (R02282, EC 2.3.1.35). Catalysed by glutamate N-acetyltransferase / amino-acid N-acetyltransferase: Neut_0655.

## Pentose phosphate pathway, non-oxidative phase, fructose-6P => ribose-5P (module M00007, complete in this genome)
Step 1: D-Fructose 6-phosphate + D-Glyceraldehyde 3-phosphate <=> D-Erythrose 4-phosphate + D-Xylulose 5-phosphate (R01067, EC 2.2.1.1). Catalysed by transketolase: Neut_1577.
Step 2: D-Erythrose 4-phosphate + D-Fructose 6-phosphate <=> Sedoheptulose 7-phosphate + D-Glyceraldehyde 3-phosphate. Sedoheptulose 7-phosphate + D-Glyceraldehyde 3-phosphate <=> D-Erythrose 4-phosphate + D-Fructose 6-phosphate (R08575, EC 2.2.1.2). Catalysed by transaldolase: Neut_2089.
Step 3: Sedoheptulose 7-phosphate + D-Glyceraldehyde 3-phosphate <=> D-Ribose 5-phosphate + D-Xylulose 5-phosphate (R01641, EC 2.2.1.1). Catalysed by transketolase: Neut_1577.
Step 4: D-Xylulose 5-phosphate <=> D-Ribulose 5-phosphate. D-Ribulose 5-phosphate <=> D-Xylulose 5-phosphate (R01529, EC 5.1.3.1). Catalysed by ribulose-phosphate 3-epimerase: Neut_2096.
Step 5: D-Ribulose 5-phosphate <=> D-Ribose 5-phosphate. D-Ribose 5-phosphate <=> D-Ribulose 5-phosphate (R01056, EC 5.3.1.6). Catalysed by ribose 5-phosphate isomerase A: Neut_1829.

## Serine biosynthesis, glycerate-3P => serine (module M00020, complete in this genome)
Step 1: 3-Phospho-D-glycerate <=> 3-Phosphonooxypyruvate. 3-Phospho-D-glycerate + NAD+ <=> 3-Phosphonooxypyruvate + NADH + H+ (R01513, EC 1.1.1.95). Catalysed by D-3-phosphoglycerate dehydrogenase / 2-oxoglutarate reductase: Neut_0433, Neut_1571.
Step 2: 3-Phosphonooxypyruvate <=> O-Phospho-L-serine. O-Phospho-L-serine + 2-Oxoglutarate <=> 3-Phosphonooxypyruvate + L-Glutamate (R04173, EC 2.6.1.52). Catalysed by phosphoserine aminotransferase: Neut_1572.
Step 3: O-Phospho-L-serine => L-Serine. O-Phospho-L-serine + H2O <=> L-Serine + Orthophosphate (R00582, EC 3.1.3.3). Catalysed by phosphoserine phosphatase: Neut_0597.

## Citrate cycle, first carbon oxidation, oxaloacetate => 2-oxoglutarate (module M00010, complete in this genome)
Step 1: Oxaloacetate + Acetyl-CoA => Citrate. Citrate + CoA <=> Acetyl-CoA + H2O + Oxaloacetate (R00351, EC 2.3.3.1). Catalysed by citrate synthase: Neut_0861.
Step 2: Citrate => Isocitrate. Citrate <=> cis-Aconitate + H2O (R01325, EC 4.2.1.3). Catalysed by aconitate hydratase: Neut_2457. Then: Isocitrate <=> cis-Aconitate + H2O (R01900, EC 4.2.1.3). Catalysed by aconitate hydratase: Neut_2457. Alternatively: Citrate <=> Isocitrate (R01324, EC 4.2.1.3). Catalysed by aconitate hydratase: Neut_2457.
Step 3: Isocitrate => 2-Oxoglutarate. Isocitrate + NADP+ <=> Oxalosuccinate + NADPH + H+ (R01899, EC 1.1.1.42). Catalysed by isocitrate dehydrogenase: Neut_2045. Then: Oxalosuccinate <=> 2-Oxoglutarate + CO2 (R00268, EC 1.1.1.42). Catalysed by isocitrate dehydrogenase: Neut_2045. Alternatively: Isocitrate + NADP+ <=> 2-Oxoglutarate + CO2 + NADPH + H+ (R00267, EC 1.1.1.42). Catalysed by isocitrate dehydrogenase: Neut_2045.

## Proline biosynthesis, glutamate => proline (module M00015, complete in this genome)
Step 1: L-Glutamate => L-Glutamyl 5-phosphate. ATP + L-Glutamate <=> ADP + L-Glutamyl 5-phosphate (R00239, EC 2.7.2.11). Catalysed by glutamate 5-kinase: Neut_0958.
Step 2: L-Glutamyl 5-phosphate => L-Glutamate 5-semialdehyde. L-Glutamate 5-semialdehyde + Orthophosphate + NADP+ <=> L-Glutamyl 5-phosphate + NADPH + H+ (R03313, EC 1.2.1.41). Catalysed by glutamate-5-semialdehyde dehydrogenase: Neut_2104.
Step 3: L-Glutamate 5-semialdehyde => (S)-1-Pyrroline-5-carboxylate. L-Glutamate 5-semialdehyde <=> (S)-1-Pyrroline-5-carboxylate + H2O (R03314). Non-enzymatic.
Step 4: (S)-1-Pyrroline-5-carboxylate => L-Proline. L-Proline + NADP+ <=> (S)-1-Pyrroline-5-carboxylate + NADPH + H+ (R01251, EC 1.5.1.2). Catalysed by pyrroline-5-carboxylate reductase: Neut_2148.

## Arginine biosynthesis, ornithine => arginine (module M00844, complete in this genome)
Step 1: Carbamoyl phosphate + L-Ornithine => L-Citrulline. Carbamoyl phosphate + L-Ornithine <=> Orthophosphate + L-Citrulline (R01398, EC 2.1.3.3). Catalysed by ornithine carbamoyltransferase: Neut_2066.
Step 2: L-Citrulline + L-Aspartate => N-(L-Arginino)succinate. ATP + L-Citrulline + L-Aspartate <=> AMP + Diphosphate + N-(L-Arginino)succinate (R01954, EC 6.3.4.5). Catalysed by argininosuccinate synthase: Neut_2065.
Step 3: N-(L-Arginino)succinate => L-Arginine + Fumarate. N-(L-Arginino)succinate <=> Fumarate + L-Arginine (R01086, EC 4.3.2.1). Catalysed by argininosuccinate lyase: Neut_1269.

## Methionine biosynthesis, aspartate => homoserine => methionine (module M00017, partly present)
Step 1: L-Aspartate => 4-Phospho-L-aspartate. Reaction R00480 (Neut_2084), as in step 1 of module M00016.
Step 2: 4-Phospho-L-aspartate => L-Aspartate 4-semialdehyde. Reaction R02291 (Neut_1148), as in step 2 of module M00016.
Step 3: L-Aspartate 4-semialdehyde => L-Homoserine. Reaction R01773 (Neut_0865), as in step 3 of module M00018. Alternatively: Reaction R01775 (Neut_0865), as in step 3 of module M00018.
Step 4: L-Homoserine => O-Succinyl-L-homoserine. Succinyl-CoA + L-Homoserine <=> CoA + O-Succinyl-L-homoserine (R01777, EC 2.3.1.46). Catalysed by homoserine O-acetyltransferase/O-succinyltransferase: Neut_0528.
Step 5: O-Succinyl-L-homoserine => L-Cystathionine. Reaction R03260. No gene is listed for this step.
Step 6: From the product of step 3: L-Homoserine => O-Phospho-L-homoserine. Reaction R01771 (Neut_0775), as in step 4 of module M00018.
Step 7: O-Phospho-L-homoserine => L-Cystathionine. Reaction R13363. No gene is listed for this step.
Step 8: L-Cystathionine => L-Homocysteine. L-Cystathionine + H2O <=> L-Homocysteine + Ammonia + Pyruvate (R01286, EC 4.4.1.13). Catalysed by cysteine-S-conjugate beta-lyase: Neut_0837.
Step 9: L-Homocysteine => L-Methionine. 5-Methyltetrahydrofolate + L-Homocysteine <=> Tetrahydrofolate + L-Methionine (R00946, EC 2.1.1.13). Catalysed by 5-methyltetrahydrofolate--homocysteine methyltransferase: Neut_0500. Alternatively: 5-Methyltetrahydropteroyltri-L-glutamate + L-Homocysteine <=> Tetrahydropteroyltri-L-glutamate + L-Methionine (R04405, EC 2.1.1.14). Catalysed by 5-methyltetrahydropteroyltriglutamate--homocysteine methyltransferase: Neut_1555.

## Tyrosine biosynthesis, chorismate => HPP => tyrosine (module M00025, partly present)
Step 1: Chorismate <=> Prephenate (R01715, EC 5.4.99.5). Catalysed by chorismate mutase / prephenate dehydratase: Neut_1570.
Step 2: Prephenate => 3-(4-Hydroxyphenyl)pyruvate. Prephenate + NAD+ <=> 3-(4-Hydroxyphenyl)pyruvate + CO2 + NADH + H+ (R01728, EC 1.3.1.12). Catalysed by prephenate dehydrogenase: Neut_1568.
Step 3: 3-(4-Hydroxyphenyl)pyruvate => L-Tyrosine. L-Tyrosine + 2-Oxoglutarate <=> 3-(4-Hydroxyphenyl)pyruvate + L-Glutamate (R00734, EC 2.6.1.1, 2.6.1.9). Catalysed by aspartate aminotransferase: Neut_1083; histidinol-phosphate aminotransferase: Neut_1569, Neut_1905.

## Isoleucine biosynthesis, pyruvate => 2-oxobutanoate (module M00535, partly present)
Step 1: Pyruvate => (R)-2-Methylmalate. Reaction R07399. No gene is listed for this step.
Step 2: (R)-2-Methylmalate => 2-Methylmaleate. (R)-2-Methylmalate <=> 2-Methylmaleate + H2O (R03896, EC 4.2.1.35). Catalysed by 3-isopropylmalate/(R)-2-methylmalate dehydratase large subunit: Neut_1144; 3-isopropylmalate/(R)-2-methylmalate dehydratase small subunit: Neut_1146.
Step 3: 2-Methylmaleate => D-erythro-3-Methylmalate. 2-Methylmaleate + H2O <=> D-erythro-3-Methylmalate (R03898, EC 4.2.1.35). Catalysed by 3-isopropylmalate/(R)-2-methylmalate dehydratase large subunit: Neut_1144; 3-isopropylmalate/(R)-2-methylmalate dehydratase small subunit: Neut_1146.
Step 4: D-erythro-3-Methylmalate => 2-Oxobutanoate. 2-Oxobutanoate + CO2 + NADH + H+ <=> D-erythro-3-Methylmalate + NAD+ (R00994, EC 1.1.1.85). Catalysed by 3-isopropylmalate dehydrogenase: Neut_1147.

## Formaldehyde assimilation, ribulose monophosphate pathway (module M00345, partly present)
Step 1: D-Ribulose 5-phosphate + Formaldehyde <=> D-arabino-Hex-3-ulose 6-phosphate. Reaction R05338. No gene is listed for this step.
Step 2: D-arabino-Hex-3-ulose 6-phosphate <=> D-Fructose 6-phosphate. Reaction R05339. No gene is listed for this step.
Step 3: D-Fructose 6-phosphate <=> D-Fructose 1,6-bisphosphate. ATP + D-Fructose 6-phosphate <=> ADP + D-Fructose 1,6-bisphosphate (R00756, EC 2.7.1.11). Catalysed by ATP-dependent phosphofructokinase / diphosphate-dependent phosphofructokinase: Neut_0787.
Step 4: D-Fructose 1,6-bisphosphate <=> D-Glyceraldehyde 3-phosphate. D-Fructose 1,6-bisphosphate <=> Glycerone phosphate + D-Glyceraldehyde 3-phosphate (R01068, EC 4.1.2.13). Catalysed by fructose-bisphosphate aldolase, class I: Neut_1996; fructose-bisphosphate aldolase, class II: Neut_1581.

## Further reactions
* L-Threonine => 2-Oxobutanoate. L-Threonine <=> 2-Oxobutanoate + Ammonia (R00996, EC 4.3.1.19). Catalysed by threonine dehydratase: Neut_1160.
* L-Methionine => S-Adenosyl-L-methionine. Orthophosphate + Diphosphate + S-Adenosyl-L-methionine <=> ATP + L-Methionine + H2O (R00177, EC 2.5.1.6). Catalysed by S-adenosylmethionine synthetase: Neut_1893.
* S-Adenosyl-L-homocysteine => S-Ribosyl-L-homocysteine. S-Adenosyl-L-homocysteine + H2O <=> S-Ribosyl-L-homocysteine + Adenine (R00194, EC 3.2.2.9). Catalysed by adenosylhomocysteine nucleosidase: Neut_1506, Neut_1886.
* Prephenate => Phenylpyruvate. Prephenate <=> Phenylpyruvate + H2O + CO2 (R01373, EC 4.2.1.51). Catalysed by chorismate mutase / prephenate dehydratase: Neut_1570.
* Phenylpyruvate => L-Phenylalanine. L-Phenylalanine + 2-Oxoglutarate <=> Phenylpyruvate + L-Glutamate (R00694, EC 2.6.1.1, 2.6.1.9). Catalysed by aspartate aminotransferase: Neut_1083; histidinol-phosphate aminotransferase: Neut_1569, Neut_1905.
* L-Arogenate => L-Phenylalanine. L-Arogenate <=> L-Phenylalanine + H2O + CO2 (R00691, EC 4.2.1.51). Catalysed by chorismate mutase / prephenate dehydratase: Neut_1570.
* L-Serine => O-Acetyl-L-serine. L-Serine + Acetyl-CoA <=> O-Acetyl-L-serine + CoA (R00586, EC 2.3.1.30). Catalysed by serine O-acetyltransferase: Neut_0426.
* D-Ribose 5-phosphate => 5-Phospho-alpha-D-ribose 1-diphosphate. ATP + D-Ribose 5-phosphate <=> AMP + 5-Phospho-alpha-D-ribose 1-diphosphate (R01049, EC 2.7.6.1). Catalysed by ribose-phosphate pyrophosphokinase: Neut_1140.
* 3-Methyl-2-oxobutanoic acid => alpha-Isopropylmalate. alpha-Isopropylmalate + CoA <=> Acetyl-CoA + 3-Methyl-2-oxobutanoic acid + H2O (R01213, EC 2.3.3.13). Catalysed by 2-isopropylmalate synthase: Neut_1244.
* alpha-Isopropylmalate => (2R,3S)-3-Isopropylmalate. (2R,3S)-3-Isopropylmalate <=> alpha-Isopropylmalate (R10170, EC 4.2.1.33). Catalysed by 3-isopropylmalate/(R)-2-methylmalate dehydratase large subunit: Neut_1144; 3-isopropylmalate/(R)-2-methylmalate dehydratase small subunit: Neut_1146.
* (2R,3S)-3-Isopropylmalate => 4-Methyl-2-oxopentanoate. (2R,3S)-3-Isopropylmalate + NAD+ <=> 4-Methyl-2-oxopentanoate + CO2 + NADH + H+ (R10052, EC 1.1.1.85). Catalysed by 3-isopropylmalate dehydrogenase: Neut_1147.
* L-Aspartate <=> Oxaloacetate. L-Aspartate + 2-Oxoglutarate <=> Oxaloacetate + L-Glutamate (R00355, EC 2.6.1.1). Catalysed by aspartate aminotransferase: Neut_1083.
* L-Aspartate => L-Asparagine. ATP + L-Aspartate + L-Glutamine + H2O <=> AMP + Diphosphate + L-Asparagine + L-Glutamate (R00578, EC 6.3.5.4). Catalysed by asparagine synthase (glutamine-hydrolysing): Neut_0901, Neut_0910, Neut_1419, Neut_1735.
* L-Glutamate => L-Glutamine. ATP + L-Glutamate + Ammonia <=> ADP + Orthophosphate + L-Glutamine (R00253, EC 6.3.1.2). Catalysed by glutamine synthetase: Neut_1231.
* Glycine <=> L-Serine. 5,10-Methylenetetrahydrofolate + Glycine + H2O <=> Tetrahydrofolate + L-Serine (R00945, EC 2.1.2.1). Catalysed by glycine hydroxymethyltransferase: Neut_1552.
* L-Serine => Pyruvate. L-Serine <=> Pyruvate + Ammonia (R00220, EC 4.3.1.17, 4.3.1.19). Catalysed by L-serine dehydratase: Neut_1760; threonine dehydratase: Neut_1160.
* 2-Oxoglutarate <=> L-Glutamate. L-Alanine + 2-Oxoglutarate <=> Pyruvate + L-Glutamate (R00258, EC 2.6.1.2). Catalysed by alanine-synthesizing transaminase: Neut_0866.
* (S)-1-Pyrroline-5-carboxylate => L-Proline. L-Proline + NAD+ <=> (S)-1-Pyrroline-5-carboxylate + NADH + H+ (R01248, EC 1.5.1.2). Catalysed by pyrroline-5-carboxylate reductase: Neut_2148.
* O-Acetyl-L-serine => S-Sulfo-L-cysteine. O-Acetyl-L-serine + Thiosulfate <=> S-Sulfo-L-cysteine + Acetate (R03132, EC 2.5.1.144). Catalysed by S-sulfo-L-cysteine synthase (O-acetyl-L-serine-dependent): Neut_2071.
* L-Histidinol => L-Histidine. L-Histidinol + 2 NAD+ + H2O <=> L-Histidine + 2 NADH + 2 H+ (R01158, EC 1.1.1.23). Catalysed by histidinol dehydrogenase: Neut_1206.
* L-Leucine <=> 4-Methyl-2-oxopentanoate. L-Leucine + 2-Oxoglutarate <=> 4-Methyl-2-oxopentanoate + L-Glutamate (R01090, EC 2.6.1.42). Catalysed by branched-chain amino acid aminotransferase: Neut_2005.

## Modules complete in this genome
* Valine/isoleucine biosynthesis, pyruvate => valine / 2-oxobutanoate => isoleucine (M00019)
* Serine biosynthesis, glycerate-3P => serine (M00020)
* Shikimate pathway, phosphoenolpyruvate + erythrose-4P => chorismate (M00022)
* Tryptophan biosynthesis, chorismate => tryptophan (M00023)
* Histidine biosynthesis, PRPP => histidine (M00026)
* Ornithine biosynthesis, glutamate => ornithine (M00028)
* Citrate cycle, first carbon oxidation, oxaloacetate => 2-oxoglutarate (M00010)
* Glycolysis, core module involving three-carbon compounds (M00002)
* PRPP biosynthesis, ribose-5P => PRPP (M00005)
* Pentose phosphate pathway, non-oxidative phase, fructose-6P => ribose-5P (M00007)
* Proline biosynthesis, glutamate => proline (M00015)
* Lysine biosynthesis, succinyl-DAP pathway, aspartate => lysine (M00016)
* Threonine biosynthesis, aspartate => homoserine => threonine (M00018)
* Isoleucine biosynthesis, threonine => 2-oxobutanoate => isoleucine (M00570)
* Leucine biosynthesis, 2-oxoisovalerate => 2-oxoisocaproate (M00432)
* Arginine biosynthesis, ornithine => arginine (M00844)
